One subsystem of Path2Models BMID000000142339, a genome-scale metabolic model of Mycobacterium canettii CIPT 140070017: 2 reactions and 11 genes.
The model assigns no subsystems; reactions are grouped by the KEGG pathway of their KEGG reaction, so a group may be only a fragment of its pathway. Arrows are two-way because the pipeline did not curate directions.

1. succinyl-CoA:acetoacetate CoA-transferase, EC 2.8.3.5
   acetoacetate + succinyl-CoA(5-) <-> acetoacetyl-CoA(4-) + succinate(2-)  (intracellular)
   Genes: BN45_50888 or BN45_50889

2. Acetyl-CoA:acetyl-CoA C-acetyltransferase, EC 2.3.1.16, 2.3.1.9
   CoA + acetoacetyl-CoA(4-) <-> 2 acetyl-CoA(4-)  (intracellular)
   Genes: BN45_100014 or BN45_100041 or BN45_100051 or BN45_10267 or BN45_20150 or BN45_20211 or BN45_30114 or BN45_30404 or BN45_50132

Subsystem: Synthesis and degradation of ketone bodies